AGORA2 Vibrio mimicus SX 4: Galactose metabolism
Organism: Vibrio mimicus SX 4
10 reactions and 19 genes.

- 2-Dehydro-3-deoxy-D-galactonate 6-phosphate <-> Glyceraldehyde 3-phosphate + Pyruvate in the cytosol. 2-dehydro-3-deoxy-6-phosphogalactonate aldolase (EC 4.1.2.21), encoded by WP_000361956.1 or SX4_RS06710.
- D-Tagatose 1,6-biphosphate <-> Dihydroxyacetone phosphate + Glyceraldehyde 3-phosphate in the cytosol. Tagatose-bisphosphate aldolase (EC 4.1.2.40), encoded by SX4_RS11255 or SX4_RS13580.
- 3-Ketolactose + Water <-> 3-Keto-beta-D-galactose + beta D-glucose in the cytosol. 3-Ketolactose galactohydrolase, encoded by SX4_RS18295 or SX4_RS15590.
- Water + Lactose -> D-Galactose + D-glucose in the cytosol. b-galactosidase (EC 3.2.1.23), encoded by (SX4_RS15590 or SX4_RS18295) or (SX4_RS15590 or SX4_RS18295).
- ATP + D-Galactose -> ADP + D-galactopyranose 1-phosphate + proton in the cytosol. Galactokinase (EC 2.7.1.6), encoded by WP_001292226.1 or SX4_RS05030.
- D-galactopyranose 1-phosphate + proton + UTP <-> Diphosphate + UDP-D-galactose(2-) in the cytosol. Galactose-1-Phosphate Uridylyltransferase (EC 2.7.7.10, 2.7.7.64), encoded by WP_001114409.1 or SX4_RS02550 or WP_000171548.1 or SX4_RS05025.
- UDPglucose <-> UDP-D-galactose(2-) in the cytosol. UDPglucose 4-Epimerase (EC 5.1.3.2), encoded by WP_000471752.1 or SX4_RS04505 or SX4_RS08260 or galE [WP_000866943.1].
- D-galactopyranose 1-phosphate + UDPglucose <-> D-Glucose 1-phosphate + UDP-D-galactose(2-) in the cytosol. UDPglucose-Hexose-1-Phosphate Uridylyltransferase (EC 2.7.7.12), no gene assigned.
- D-Glucose 1-phosphate + proton + UTP <-> Diphosphate + UDPglucose in the cytosol. UTP-Glucose-1-Phosphate Uridylyltransferase (EC 2.7.7.9), encoded by SX4_RS02750 or galU [WP_001920788.1].
- 1,4-Lactone + Water <-> 4-Hydroxyacid + proton in the cytosol. 1,4-Lactone hydroxyacylhydrolase, encoded by WP_000081945.1.

Genes: WP_000361956.1, SX4_RS06710, WP_001292226.1, SX4_RS05030, WP_001114409.1, SX4_RS02550, WP_000171548.1, SX4_RS05025, SX4_RS02750, galU, SX4_RS18295, SX4_RS15590, WP_000081945.1, SX4_RS11255, SX4_RS13580, WP_000471752.1, SX4_RS04505, SX4_RS08260, galE